One subsystem of ecoli_k12_genome (kshitijtandon/fisabio-gapseq-workshop), a genome-scale metabolic model of an organism or community that the file does not name: 11 reactions and 4 genes.

- 2-Oxoglutarate + L-Leucine <=> L-Glutamate + 4MOP in the cytosol. L-Leucine:2-oxoglutarate aminotransferase (EC 2.6.1.42), encoded by YP_026247.1. KEGG R01090; MetaNetX MNXR96229.
- 2-Oxoglutarate + L-Valine <=> L-Glutamate + 3-Methyl-2-oxobutanoate in the cytosol. L-Valine:2-oxoglutarate aminotransferase (EC 2.6.1.42), encoded by YP_026247.1. KEGG R01214; MetaNetX MNXR96230.
- 2-Oxoglutarate + L-Isoleucine <=> L-Glutamate + 3MOP in the cytosol. L-Isoleucine:2-oxoglutarate aminotransferase (EC 2.6.1.42), encoded by YP_026247.1. KEGG R02199; MetaNetX MNXR96228.
- NAD + CoA + 3MOP => CO2 + NADH + 2-Methylbutyryl-CoA in the cytosol. (S)-3-methyl-2-oxopentanoate:NAD+ 2-oxidoreductase (CoA-methylbutanoylating) (EC 1.2.1.25), encoded by NP_415255.1. MetaNetX MNXR102174.
- NAD + CoA + 3-Methyl-2-oxobutanoate => CO2 + NADH + Isobutyryl-CoA in the cytosol. 3-methyl-2-oxobutanoate:NAD+ oxidoreductase (CoA-mehtylpropanoylating) (EC 1.2.1.25), encoded by NP_415255.1. KEGG R01210; MetaNetX MNXR102173.
- NAD + CoA + 4MOP => CO2 + NADH + Isovaleryl-CoA in the cytosol. 4-methyl-2-oxopentanoate:NAD+ oxidoreductase (CoA-mehtylpropanoylating) (EC 1.2.1.25), encoded by NP_415255.1. KEGG R01651; MetaNetX MNXR102172.
- H+ + FAD + Isovaleryl-CoA => FADH2 + Dimethylacryloyl-CoA in the cytosol. 3-Methylbutanoyl-CoA:(acceptor) 2,3-oxidoreductase (EC 1.3.8.4), encoded by NP_418608.6. KEGG R04095; MetaNetX MNXR95318.
- ATP + H2CO3 + Dimethylacryloyl-CoA => Phosphate + H+ + ADP + 3-Methylglutaconyl-CoA in the cytosol. 3-Methylcrotonoyl-CoA:carbon-dioxide ligase (ADP-forming) (EC 6.4.1.4), encoded by NP_417722.1. KEGG R04138; MetaNetX MNXR101411.
- HMG-CoA <=> H2O + 3-Methylglutaconyl-CoA in the cytosol. (S)-3-Hydroxy-3-methylglutaryl-CoA hydro-lyase (trans-3-methylglutaconyl-CoA-forming) (EC 4.2.1.18), no gene assigned. KEGG R02085; MetaNetX MNXR107307.
- HMG-CoA => Acetyl-CoA + Acetoacetate in the cytosol. (S)-3-hydroxy-3-methylglutaryl-CoA acetoacetate-lyase (acetyl-CoA-forming) (EC 4.1.3.4), no gene assigned. KEGG R01360; MetaNetX MNXR106950.
- 3-Hydroxy-3-(4-methylpent-3-en-1-yl)glutaryl-CoA <=> Acetate + 7-Methyl-3-oxo-6-octenoyl-CoA in the cytosol. 3-hydroxy-3-(4-methylpent-3-en-1-yl)glutaryl-CoA acetate-lyase (7-methyl-3-oxooct-6-enoyl-CoA-forming) (EC 4.1.3.4), no gene assigned. KEGG R08090; MetaNetX MNXR111669.

Genes: YP_026247.1, NP_415255.1, NP_418608.6, NP_417722.1

Subsystem: L-leucine degradation I